AGORA2 Staphylococcus epidermidis 41tr: Valine, leucine, and isoleucine metabolism
Organism: Staphylococcus epidermidis 41tr
33 reactions and 24 genes.

- 2-methylbutanoyl-CoA(4-) + dihydrolipoamide <-> S-(2-Methylbutanoyl)-dihydrolipoamide + CoA in the cytosol. (S)-2-methylbutanoyl-CoA:enzyme N6-(dihydrolipoyl)lysine S-(2-methylbutanoyl)transferase (EC 2.3.1.168), encoded by H700_RS01020.
- dihydrolipoamide + Isovaleryl-CoA <-> S-(2-Methylbutanoyl)-dihydrolipoamide + CoA in the cytosol. 3-methylbutanoyl-CoA:enzyme N6-(dihydrolipoyl)lysine (EC 2.3.1.168), encoded by H700_RS01020.
- 2-Methyl-1-hydroxybutyl-TPP + lipoamide <-> S-(2-Methylbutanoyl)-dihydrolipoamide + Thiamine diphosphate in the cytosol. LPAMMBT2 (EC 1.2.4.4), encoded by H700_RS01010 and H700_RS01015.
- 3-methyl-2-oxobutanoate + H+ + Thiamine diphosphate -> 2-Methyl-1-hydroxypropyl-TPP + CO2 in the cytosol. Branched-chain alpha-keto acid dehydrogenase, E1 component, beta subunit (EC 1.2.4.4), encoded by H700_RS01015 and H700_RS01010.
- 2-Methyl-1-hydroxypropyl-TPP + lipoamide <-> S-(2-Methylpropanoyl)-dihydrolipoamide + Thiamine diphosphate in the cytosol. LPAMMPT (EC 1.2.4.4), encoded by H700_RS01015 and H700_RS01010.
- dihydrolipoamide + isobutyryl-CoA(4-) <-> S-(2-Methylpropanoyl)-dihydrolipoamide + CoA in the cytosol. 2-methylpropanoyl-coa[c]:enzyme N6-(dihydrolipoyl)lysine (EC 2.3.1.168), encoded by H700_RS01020.
- 3-methyl-2-oxopentanoate + H+ + Thiamine diphosphate -> 2-Methyl-1-hydroxybutyl-TPP + CO2 in the cytosol. 3 methyl 2 oxopentanoate decarboxylase (EC 1.2.4.4), encoded by H700_RS01010 and H700_RS01015.
- 4-methyl-2-oxopentanoate + H+ + Thiamine diphosphate -> 3-Methyl-1-hydroxybutyl-TPP + CO2 in the cytosol. 4-methyl-2-oxopentanoate decarboxylase (EC 1.2.4.4), encoded by H700_RS01010 and H700_RS01015.
- 3-Methyl-1-hydroxybutyl-TPP + lipoamide <-> S-(3-Methylbutanoyl)-dihydrolipoamide + Thiamine diphosphate in the cytosol. LPAMMBT (EC 1.2.4.4), encoded by H700_RS01015 and H700_RS01010.
- 2-Oxobutanoate + Hydroxy ethyl Thiamin diphosphate <-> (S)-2-Aceto-2-hydroxybutanoate + Thiamine diphosphate in the cytosol. (S)-2-Aceto-2-hydroxybutanoate pyruvate-lyase (carboxylating) (EC 2.2.1.6), encoded by 1294271.3.2474_7.peg or 1294271.3.2475_6.peg or 1294271.3.2476_6.peg.
- (S)-2-Aceto-2-hydroxybutanoate <-> (R)-3-Hydroxy-3-methyl-2-oxopentanoate in the cytosol. (S)-2-Aceto-2-hydroxybutanoate isomerase (EC 1.1.1.86, 5.4.99.3), encoded by H700_RS11820.
- (R)-2,3-Dihydroxy-3-methylpentanoate + NADP+ <-> (R)-3-Hydroxy-3-methyl-2-oxopentanoate + H+ + NADPH in the cytosol. (R)-2,3-Dihydroxy-3-methylpentanoate:NADP+ oxidoreductase (EC 1.1.1.86), encoded by H700_RS11820.
- (S)-2-Aceto-2-hydroxybutanoate + H+ + NADPH <-> (R)-2,3-Dihydroxy-3-methylpentanoate + NADP+ in the cytosol. ketol-acid reductoisomerase (2-Acetolactate) (EC 1.1.1.86), encoded by 1294271.3.2473.peg.
- (R)-2,3-Dihydroxy-3-methylpentanoate -> 3-methyl-2-oxopentanoate + H2O in the cytosol. Dihydroxy-acid dehydratase (2,3-dihydroxy-3-methylpentanoate) (EC 4.2.1.9), encoded by 1294271.3.2477.peg.
- 2-Oxoglutarate + L-isoleucine <-> 3-methyl-2-oxopentanoate + L-glutamate in the cytosol. Isoleucine Transaminase (EC 2.6.1.42), encoded by 1294271.3.1128_18.peg or 1294271.3.1129_18.peg.
- 2-Oxoglutarate + L-leucine <-> 4-methyl-2-oxopentanoate + L-glutamate in the cytosol. Leucine Transaminase (EC 2.6.1.42, 2.6.1.6, 2.6.1.67), encoded by 1294271.3.1128_18.peg or 1294271.3.1129_18.peg.
- 2-Oxoglutarate + L-valine <-> 3-methyl-2-oxobutanoate + L-glutamate in the cytosol. Valine Transaminase (EC 2.6.1.42, 2.6.1.6), encoded by 1294271.3.1128_18.peg or 1294271.3.1129_18.peg.
- 3-Carboxy-3-hydroxy-4-methylpentanoate + CoA + H+ <-> 3-methyl-2-oxobutanoate + Acetyl-CoA + H2O in the cytosol. 3-methyl-2-oxobutanoate synthase (EC 2.3.3.13, 4.1.3.12), encoded by 1294271.3.2472.peg.
- H+ + Pyruvate + Thiamine diphosphate -> CO2 + Hydroxy ethyl Thiamin diphosphate in the cytosol. pyruvatethiamin diphosphate acetaldehydetransferase (EC 2.2.1.6), encoded by H700_RS06865 or (H700_RS11825 and unknown gene) or H700_RS06385 or (H700_RS11570 and H700_RS11565).
- (S)-2-Acetolactate + Thiamine diphosphate <-> Hydroxy ethyl Thiamin diphosphate + Pyruvate in the cytosol. 2-Acetolactate pyruvate-lyase (carboxylating) (EC 2.2.1.6), encoded by 1294271.3.2474_7.peg or 1294271.3.2475_6.peg or 1294271.3.2476_6.peg.
- S-Acetyldihydrolipoamide + Thiamine diphosphate -> Hydroxy ethyl Thiamin diphosphate + lipoamide in the cytosol. Lipoamide synthase (EC 1.2.4.1), encoded by H700_RS11570 and H700_RS11565.
- (R)-2,3-Dihydroxy-3-methylbutanoate -> 3-methyl-2-oxobutanoate + H2O in the cytosol. dihydroxy-acid dehydratase (2,3-dihydroxy-3-methylbutanoate) (EC 4.2.1.9), encoded by 1294271.3.2477.peg.
- 3-hydroxy-2-methylpropanoate + NAD+ -> 2-methyl-3-oxopropanoate + H+ + NADH in the cytosol. 3 hydroxyisobutyrate dehydrogenase (EC 1.1.1.31), encoded by H700_RS02790 or H700_RS02495.
- D-erythro-3-Methylmalate + NAD+ -> 2-Oxobutanoate + CO2 + NADH in the cytosol. (2R,3S)-3-methylmalate:NAD+ oxidoreductase, encoded by 1294271.3.2471.peg.
- 3-Carboxy-2-hydroxy-4-methylpentanoate + NAD+ <-> 3-Carboxy-4-methyl-2-oxopentanoate + H+ + NADH in the cytosol. 3-isopropylmalate dehydrogenase (EC 1.1.1.85), encoded by 1294271.3.2471.peg.
- 3-Carboxy-4-methyl-2-oxopentanoate + H+ -> 4-methyl-2-oxopentanoate + CO2 in the cytosol. 2-Oxo-4-methyl-3-carboxypentanoate decarboxylation (EC 1.1.1.85), no gene assigned.
- 3-Carboxy-2-hydroxy-4-methylpentanoate <-> 2-Isopropylmaleate + H2O in the cytosol. 3-isopropylmalate dehydratase (EC 4.2.1.33), encoded by 1294271.3.2469_16.peg or 1294271.3.2470_15.peg.
- 2-Isopropylmaleate + H2O <-> 3-Carboxy-3-hydroxy-4-methylpentanoate in the cytosol. 2-isopropylmalate hydratase (EC 4.2.1.33), encoded by 1294271.3.2469_16.peg or 1294271.3.2470_15.peg.
- (R)-2,3-Dihydroxy-3-methylbutanoate + NADP+ <-> (S)-2-Acetolactate + H+ + NADPH in the cytosol. ketol-acid reductoisomerase (2,3-dihydroxy-3-methylbutanoate) (EC 1.1.1.86), encoded by 1294271.3.2473.peg.
- (S)-2-Acetolactate <-> 2-Oxo-3-hydroxyisovalerate in the cytosol. (S)-2-Acetolactate isomerase (EC 5.4.99.3, 1.1.1.86), encoded by 1294271.3.2473.peg.
- (R)-2,3-Dihydroxy-3-methylbutanoate + NADP+ <-> 2-Oxo-3-hydroxyisovalerate + H+ + NADPH in the cytosol. ketol-acid reductoisomerase (2,3-dihydroxy-3-methylbutanoate) (EC 1.1.1.86), encoded by 1294271.3.2473.peg.
- H2O + L-leucine + NAD+ -> 4-methyl-2-oxopentanoate + H+ + NADH + Ammonium in the cytosol. L-leucine:NAD+ oxidoreductase(deaminating) irreversible, no gene assigned.
- 2-methylacetoacetyl-CoA(4-) + CoA -> Acetyl-CoA + Propanoyl-CoA in the cytosol. 2-Methylacetyl-CoA thiolase (EC 2.3.1.16), encoded by H700_RS05280 or H700_RS03460.

Genes: H700_RS11820, H700_RS01020, H700_RS01015, H700_RS01010, 1294271.3.2472.peg, 1294271.3.2474_7.peg, 1294271.3.2475_6.peg, 1294271.3.2476_6.peg, H700_RS06865, H700_RS11825, H700_RS06385, H700_RS11570, H700_RS11565, 1294271.3.2473.peg, 1294271.3.2477.peg, H700_RS02790, H700_RS02495, 1294271.3.1128_18.peg, 1294271.3.1129_18.peg, 1294271.3.2471.peg, 1294271.3.2469_16.peg, 1294271.3.2470_15.peg, H700_RS05280, H700_RS03460